One subsystem of SRR9220388.asm1 (Gibbons-Lab/2021_microbiome_course_data), a genome-scale metabolic model of an organism or community that the file does not name: 8 reactions and 18 genes.
The model file names no subsystems; reactions are grouped by the subsystem or pathway that their identifiers have in BiGG, VMH, KEGG or MetaCyc, so a group may be only a fragment of its pathway.

1. Aminoacetone:oxygen oxidoreductase(deaminating)(flavin-containing), EC 1.4.3.21, 1.4.3.4, 1.4.3.6
   Aminoacetone + H2O + O2 -> Hydrogen peroxide + Methylglyoxal + Ammonium  (cytosol)
   Genes: k141_487_19

2. Aldose reductase (methylglyoxal), EC 1.1.1.-
   H+ + Methylglyoxal + NADPH -> Acetol cytosol + NADP+  (cytosol)
   Genes: k141_1500_125 or k141_1500_189 or k141_2177_29 or k141_2234_120 or k141_2287_99 or k141_2533_2 or k141_2810_120 or k141_2889_36 or k141_2889_45 or k141_460_22

3. Glyoxalase III, EC 4.2.1.130
   H2O + Methylglyoxal -> H+ + D-Lactate  (cytosol)
   Genes: k141_456_59

4. D-Lactaldehyde:NAD+ 1-oxidoreductase, EC 1.1.1.78, 1.1.1.79
   H+ + Methylglyoxal + NADH -> D-Lactaldehyde + NAD+  (cytosol)
   Genes: k141_2013_15 or k141_2889_45 or k141_460_22

5. Lacaldehyde reductase (R-propane-1,2-diol forming), EC 1.1.1.77
   H+ + D-Lactaldehyde + NADH <-> (R)-Propane-1,2-diol + NAD+  (cytosol)
   Genes: k141_2889_45 or k141_460_55

6. Lactoylglutathione lyase, EC 4.4.1.5
   Reduced glutathione + Methylglyoxal -> (R)-S-Lactoylglutathione  (cytosol)
   Genes: k141_2153_46 or k141_2287_66 or k141_456_59

7. Hydroxyacylglutathione hydrolase, EC 3.1.2.6
   H2O + (R)-S-Lactoylglutathione -> Reduced glutathione + H+ + D-Lactate  (cytosol)
   Genes: k141_2533_7 or k141_456_59

8. Methylglyoxal synthase, EC 4.2.3.3
   Dihydroxyacetone phosphate -> Methylglyoxal + Phosphate  (cytosol)
   Genes: k141_434_73 (can also be spontaneous)

Genes: k141_487_19, k141_1500_125, k141_1500_189, k141_2177_29, k141_2234_120, k141_2287_99, k141_2533_2, k141_2810_120, k141_2889_36, k141_2889_45, k141_460_22, k141_2533_7, k141_456_59, k141_2013_15, k141_460_55, k141_2153_46, k141_2287_66, k141_434_73

Subsystem: Methylglyoxal Metabolism